AGORA2 Streptococcus agalactiae CCUG 45061: Urea cycle
Organism: Streptococcus agalactiae CCUG 45061
5 reactions and 5 genes.

1. L-Glutamate 5-Semialdehyde Dehydratase (Spontaneous)
   L-Glutamate 5-semialdehyde -> 1-Pyrroline-5-carboxylate + H2O + H+  (cytosol)

2. Glycine Amidinotransferase, Cytosolic, EC 2.1.4.1
   L-arginine + Glycine <-> guanidinoacetic acid + Ornithine  (cytosol)
   Genes: SAG0075_RS117070 or fsa or SAG0075_RS117770

3. ornithine carbamoyltransferase, EC 2.1.3.3
   Carbamoyl phosphate + Ornithine <-> L-citrulline + H+ + phosphate  (cytosol)
   Genes: 1105267.3.127_21.peg or 1105267.3.87_21.peg

4. Ornithine Decarboxylase, EC 4.1.1.17
   H+ + Ornithine -> CO2 + Putrescine  (cytosol)

5. Spermidine Synthase, EC 2.5.1.16
   S-Adenosylmethioninamine + Putrescine -> 5-Methylthioadenosine + H+ + Spermidine  (cytosol)

Genes: SAG0075_RS117070, fsa, SAG0075_RS117770, 1105267.3.127_21.peg, 1105267.3.87_21.peg